# Selenocompound metabolism - Staphylococcus aureus CA-347 (MRSA)
KEGG pathway sauc00450
Organism: Staphylococcus aureus CA-347 (MRSA) (Prokaryotes > Bacteria > Bacilli > Staphylococcus)
Derived from the reference map by orthology, which does not show that the pathway is active here.
Class: Metabolism > Metabolism of other amino acids

[Reactions]
* L-Selenocysteine => L-Alanine + Hydrogen selenide. L-Selenocysteine + Reduced acceptor <=> Hydrogen selenide + L-Alanine + Acceptor (R03599, EC 4.4.1.16). Catalysed by cysteine desulfurase / selenocysteine lyase: CA347_837.
* L-Selenocysteine => L-Selenocystathionine. O-Phosphorylhomoserine + L-Selenocysteine <=> L-Selenocystathionine + Orthophosphate (R04944, EC 2.5.1.48). Catalysed by cystathionine gamma-synthase: metB (CA347_373).
* L-Selenocystathionine => Selenohomocysteine. L-Selenocystathionine + H2O <=> Selenohomocysteine + Ammonia + Pyruvate (R04941, EC 4.4.1.13). Catalysed by cysteine-S-conjugate beta-lyase: CA347_372.
* Selenohomocysteine => L-Selenomethionine. Selenohomocysteine + 5-Methyltetrahydropteroyltri-L-glutamate <=> L-Selenomethionine + Tetrahydropteroyltri-L-glutamate (R09365, EC 2.1.1.13, 2.1.1.14). Catalysed by 5-methyltetrahydropteroyltriglutamate--homocysteine methyltransferase: metE (CA347_369); methionine synthase / methylenetetrahydrofolate reductase (NADH): CA347_370.
* L-Selenomethionine => Selenomethionyl-tRNA(Met). ATP + L-Selenomethionine + tRNA(Met) <=> AMP + Diphosphate + Selenomethionyl-tRNA(Met) (R04773, EC 6.1.1.10). Catalysed by methionyl-tRNA synthetase: metG (CA347_490).
* L-Selenocysteine => L-Selenocystathionine. O-Succinyl-L-homoserine + L-Selenocysteine <=> L-Selenocystathionine + Succinate (R04946, EC 2.5.1.48). Catalysed by cystathionine gamma-synthase: metB.
* Selenite => Hydrogen selenide. Hydrogen selenide + 3 NADP+ + 3 H2O <=> Selenite + 3 NADPH + 5 H+ (R03596, EC 1.8.1.9). Catalysed by thioredoxin reductase (NADPH): trxB (CA347_782).
* Methylselenic acid => Methaneselenol. 2 NADPH + 2 H+ + Methylselenic acid <=> 2 NADP+ + 2 H2O + Methaneselenol (R09372, EC 1.8.1.9). Catalysed by thioredoxin reductase (NADPH): trxB.

[Compounds on the reference map, across all species]
Protein; L-Alanine; Hydrogen selenide; Dimethyl selenide; Selenophosphoric acid; L-Selenomethionine; Selenomethionyl-tRNA(Met); Selenite; Adenylyl selenate; L-Selenocysteine; Se-Methyl-L-selenocysteine; Se-Methylselenomethionine; gamma-Glutamyl-Se-methylselenocysteine; Selenate; Selenohomocysteine; L-Selenocystathionine; Methaneselenol; L-Seryl-tRNA(Sec); L-Selenocysteinyl-tRNA(Sec); O-Phosphoseryl-tRNA(Sec); Selenodiglutathione; Glutathioselenol; Trimethylselenonium; 1-Methylseleno-N-acetyl-D-galactosamine; Methylselenic acid; Methylselenopyruvate; Methylselenocysteine Se-oxide
